Cell Envelope Biosynthesis in an organism or community that the file does not name
Subsystem of MegaModel for ASV00002 from 166 GCFs (ModelSEED/ProjectNotebooks), a genome-scale metabolic model of an organism or community that the file does not name. It holds 42 reactions and 32 genes.
The model file names no subsystems; reactions are grouped by the subsystem or pathway that their identifiers have in BiGG, VMH, KEGG or MetaCyc, so a group may be only a fragment of its pathway.

- Acetoacetyl-ACP + proton + Nicotinamide adenine dinucleotide phosphate - reduced <=> (3R)-3-Hydroxyacyl-[acyl-carrier protein] + Nicotinamide adenine dinucleotide phosphate in the cytosol. 3-oxoacyl-[acyl-carrier-protein] reductase (n-C4:0) (EC 1.1.1.100), encoded by EFSG_RS16500 or EFSG_RS13315.
- trans-Dec-2-enoyl-[acyl-carrier protein] + proton + Nicotinamide adenine dinucleotide - reduced => Decanoyl-ACP (n-C10:0ACP) + Nicotinamide adenine dinucleotide in the cytosol. enoyl-[acyl-carrier-protein] reductase (NADH) (n-C10:0) (EC 1.3.1.9), encoded by EFSG_RS11260.
- Decanoyl-ACP (n-C10:0ACP) + proton + Malonyl-[acyl-carrier protein] => 3-Oxododecanoyl-[acyl-carrier protein] + acyl carrier protein + Carbon dioxide in the cytosol. 3-oxoacyl-[acyl-carrier-protein] synthase (n-C12:0) (EC 2.3.1.41), encoded by EFSG_RS16505 and EFSG_RS16485.
- 3-Oxododecanoyl-[acyl-carrier protein] + proton + Nicotinamide adenine dinucleotide phosphate - reduced <=> (R)-3-Hydroxydodecanoyl-[acyl-carrier protein] + Nicotinamide adenine dinucleotide phosphate in the cytosol. 3-oxoacyl-[acyl-carrier-protein] reductase (n-C12:0) (EC 1.1.1.100), encoded by EFSG_RS13315 or EFSG_RS16500.
- trans-Dodec-2-enoyl-[acyl-carrier protein] + proton + Nicotinamide adenine dinucleotide - reduced => Dodecanoyl-ACP (n-C12:0ACP) + Nicotinamide adenine dinucleotide in the cytosol. enoyl-[acyl-carrier-protein] reductase (NADH) (n-C12:0) (EC 1.3.1.9), encoded by EFSG_RS11260.
- Dodecanoyl-ACP (n-C12:0ACP) + proton + Malonyl-[acyl-carrier protein] => 3-Oxotetradecanoyl-[acyl-carrier protein] + acyl carrier protein + Carbon dioxide in the cytosol. 3-oxoacyl-[acyl-carrier-protein] synthase (n-C14:0) (EC 2.3.1.41), encoded by EFSG_RS16505 and EFSG_RS16485.
- 3-Oxotetradecanoyl-[acyl-carrier protein] + proton + Nicotinamide adenine dinucleotide phosphate - reduced <=> (R)-3-Hydroxytetradecanoyl-[acyl-carrier protein] + Nicotinamide adenine dinucleotide phosphate in the cytosol. 3-oxoacyl-[acyl-carrier-protein] reductase (n-C14:0) (EC 1.1.1.100), encoded by EFSG_RS13315 or EFSG_RS16500.
- trans-Tetradec-2-enoyl-[acyl-carrier protein] + proton + Nicotinamide adenine dinucleotide - reduced => Myristoyl-ACP (n-C14:0ACP) + Nicotinamide adenine dinucleotide in the cytosol. enoyl-[acyl-carrier-protein] reductase (NADH) (n-C14:0) (EC 1.3.1.9), encoded by EFSG_RS11260.
- Myristoyl-ACP (n-C14:0ACP) + proton + Malonyl-[acyl-carrier protein] => 3-Oxohexadecanoyl-[acyl-carrier protein] + acyl carrier protein + Carbon dioxide in the cytosol. 3-oxoacyl-[acyl-carrier-protein] synthase (n-C16:0) (EC 2.3.1.41), encoded by EFSG_RS16505 and EFSG_RS16485.
- 3-Oxohexadecanoyl-[acyl-carrier protein] + proton + Nicotinamide adenine dinucleotide phosphate - reduced <=> R-3-hydroxypalmitoyl-[acyl-carrier protein] + Nicotinamide adenine dinucleotide phosphate in the cytosol. 3-oxoacyl-[acyl-carrier-protein] reductase (n-C16:0) (EC 1.1.1.100), encoded by EFSG_RS13315 or EFSG_RS16500.
- trans-Hexadec-2-enoyl-[acyl-carrier protein] + proton + Nicotinamide adenine dinucleotide - reduced => Nicotinamide adenine dinucleotide + Palmitoyl-ACP (n-C16:0ACP) in the cytosol. enoyl-[acyl-carrier-protein] reductase (NADH) (n-C16:0) (EC 1.3.1.9), encoded by EFSG_RS11260.
- Palmitoyl-ACP (n-C16:0ACP) + proton + Malonyl-[acyl-carrier protein] => 3-Oxooctadecanoyl-[acyl-carrier protein] + acyl carrier protein + Carbon dioxide in the cytosol. 3-oxoacyl-[acyl-carrier-protein] synthase (n-C18:0) (EC 2.3.1.41), encoded by EFSG_RS16485 and EFSG_RS16505.
- 3-Oxooctadecanoyl-[acyl-carrier protein] + proton + Nicotinamide adenine dinucleotide phosphate - reduced <=> (R)-3-Hydroxyoctadecanoyl-[acyl-carrier protein] + Nicotinamide adenine dinucleotide phosphate in the cytosol. 3-oxoacyl-[acyl-carrier-protein] reductase (n-C18:0) (EC 1.1.1.100), encoded by EFSG_RS16500 or EFSG_RS13315.
- trans-octadec-2-enoyl-[acyl-carrier protein] + proton + Nicotinamide adenine dinucleotide - reduced => Nicotinamide adenine dinucleotide + Octadecanoyl-ACP (n-C18:0ACP) in the cytosol. enoyl-[acyl-carrier-protein] reductase (NADH) (n-C18:0) (EC 1.3.1.9), encoded by EFSG_RS11260.
- But-2-enoyl-[acyl-carrier protein] + proton + Nicotinamide adenine dinucleotide - reduced => Butyryl-ACP (n-C4:0ACP) + Nicotinamide adenine dinucleotide in the cytosol. enoyl-[acyl-carrier-protein] reductase (NADH) (n-C4:0) (EC 1.3.1.9), encoded by EFSG_RS11260.
- Butyryl-ACP (n-C4:0ACP) + proton + Malonyl-[acyl-carrier protein] => 3-Oxohexanoyl-[acyl-carrier protein] + acyl carrier protein + Carbon dioxide in the cytosol. 3-oxoacyl-[acyl-carrier-protein] synthase (n-C6:0) (EC 2.3.1.41), encoded by EFSG_RS16505 and EFSG_RS16485.
- 3-Oxohexanoyl-[acyl-carrier protein] + proton + Nicotinamide adenine dinucleotide phosphate - reduced <=> (R)-3-Hydroxyhexanoyl-[acyl-carrier protein] + Nicotinamide adenine dinucleotide phosphate in the cytosol. 3-oxoacyl-[acyl-carrier-protein] reductase (n-C6:0) (EC 1.1.1.100), encoded by EFSG_RS16500 or EFSG_RS13315.
- trans-Hex-2-enoyl-[acyl-carrier protein] + proton + Nicotinamide adenine dinucleotide - reduced => Hexanoyl-ACP (n-C6:0ACP) + Nicotinamide adenine dinucleotide in the cytosol. enoyl-[acyl-carrier-protein] reductase (NADH) (n-C6:0) (EC 1.3.1.9), encoded by EFSG_RS11260.
- Hexanoyl-ACP (n-C6:0ACP) + proton + Malonyl-[acyl-carrier protein] => 3-Oxooctanoyl-[acyl-carrier protein] + acyl carrier protein + Carbon dioxide in the cytosol. 3-oxoacyl-[acyl-carrier-protein] synthase (n-C8:0) (EC 2.3.1.41), encoded by EFSG_RS16485 and EFSG_RS16505.
- 3-Oxooctanoyl-[acyl-carrier protein] + proton + Nicotinamide adenine dinucleotide phosphate - reduced <=> (R)-3-Hydroxyoctanoyl-[acyl-carrier protein] + Nicotinamide adenine dinucleotide phosphate in the cytosol. 3-oxoacyl-[acyl-carrier-protein] reductase (n-C8:0) (EC 1.1.1.100), encoded by EFSG_RS16500 or EFSG_RS13315.
- trans-Oct-2-enoyl-[acyl-carrier protein] + proton + Nicotinamide adenine dinucleotide - reduced => Nicotinamide adenine dinucleotide + Octanoyl-ACP (n-C8:0ACP) in the cytosol. enoyl-[acyl-carrier-protein] reductase (NADH) (n-C8:0) (EC 1.3.1.9), encoded by EFSG_RS11260.
- Malonyl-[acyl-carrier protein] + Octanoyl-ACP (n-C8:0ACP) + proton => 3-Oxodecanoyl-[acyl-carrier protein] + acyl carrier protein + Carbon dioxide in the cytosol. 3-oxoacyl-[acyl-carrier-protein] synthase (n-C10:0) (EC 2.3.1.41), encoded by EFSG_RS16505 and EFSG_RS16485.
- 3-Oxodecanoyl-[acyl-carrier protein] + Nicotinamide adenine dinucleotide phosphate - reduced + proton <=> (R)-3-Hydroxydecanoyl-[acyl-carrier protein] + Nicotinamide adenine dinucleotide phosphate in the cytosol. 3-oxoacyl-[acyl-carrier-protein] reductase (n-C10:0) (EC 1.1.1.100), encoded by EFSG_RS13315 or EFSG_RS16500.
- D-Glucosamine 1-phosphate + Acetyl-CoA => N-Acetyl-D-glucosamine 1-phosphate + Coenzyme A + proton in the cytosol. glucosamine-1-phosphate N-acetyltransferase (EC 2.3.1.157), encoded by 565659.3.2169_5_4.peg.
- N-Acetyl-D-glucosamine 1-phosphate + proton + UTP => Diphosphate + UDP-N-acetyl-alpha-D-glucosamine(2-) in the cytosol. UDP-N-Acetylglucosamine Diphosphorylase (EC 2.7.7.23), encoded by 565659.3.2169_5_4.peg.
- UDP-N-acetyl-alpha-D-glucosamine(2-) + Undecaprenyl phosphate => UMP + Undecaprenyl diphospho N-acetyl-glucosamine in the cytosol. UDP-N-acetylglucosamine:undecaprenylphosphate N-acetylglucosamine -1-phosphate transferase (EC 2.7.8.33), encoded by EFSG_RS16135.
- UDP-N-acetyl-alpha-D-glucosamine(2-) <=> UDP-N-acetyl-D-mannosamine in the cytosol. UDP-N-acetylglucosamine 2-epimerase (EC 5.1.3.14), no gene assigned.
- UDP-N-acetyl-alpha-D-glucosamine(2-) + Undecaprenyl-diphospho-N-acetylmuramoyl-L-alanyl-D-glutamyl-meso-2,6-diaminopimeloyl-D-alanyl-D-alanine => proton + Undecaprenyl-diphospho-N-acetylmuramoyl-(N-acetylglucosamine)-L-ala-D-glu-meso-2,6-diaminopimeloyl-D-ala-D-ala + UDP in the cytosol. UDP-N-acetylglucosamine-N-acetylmuramyl-(pentapeptide)pyrophosphoryl-undecaprenol N-acetylglucosamine transferase (EC 2.4.1.227), encoded by EFSG_RS15975 or WP_002310278.1.
- D-Glucose 1-phosphate + dTTP + proton => dTDP-glucose(2-) + Diphosphate in the cytosol. Glucose-1-Phosphate Thymidylyltransferase (EC 2.7.7.24), encoded by WP_002292884.1 or EFSG_RS16155.
- dTDP-glucose(2-) => dTDP-4-dehydro-6-deoxy-alpha-D-glucose(2-) + Water in the cytosol. DTDPglucose 4, 6-Dehydratase (EC 4.2.1.46), encoded by EFSG_RS16165 or EFSG_RS16225 or WP_002292882.1.
- dTDP-4-dehydro-6-deoxy-alpha-D-glucose(2-) => dTDP-4-dehydro-6-deoxy-L-mannose(2-) in the cytosol. DTDP-4-Dehydrorhamnose 3, 5-Epimerase (EC 5.1.3.13), encoded by WP_002292883.1 or EFSG_RS16160.
- D-Fructose 6-phosphate + L-glutamine => D-Glucosamine 6-phosphate + L-glutamate in the cytosol. Glutamine-Fructose-6-Phosphate Transaminase (EC 2.6.1.16), encoded by 565659.3.422.peg.
- D-Glucosamine 1-phosphate <=> D-Glucosamine 6-phosphate in the cytosol. phosphoglucosamine mutase (EC 5.4.2.10), encoded by 565659.3.419_3.peg or 565659.3.42_3.peg.
- D-Glutamate <=> L-glutamate in the cytosol. glutamate racemase (EC 5.1.1.3), encoded by 565659.3.817.peg.
- 1D-myo-inositol 1-phosphate(2-) + Water => myo-inositol + hydrogenphosphate in the cytosol. Myo-Inositol 1-Phosphatase (EC 3.1.3.25), encoded by EFSG_RS11555.
- proton + Nicotinamide adenine dinucleotide phosphate - reduced + UDP-N-acetyl-3-O-(1-carboxyvinyl)-D-glucosamine => Nicotinamide adenine dinucleotide phosphate + UDP-N-acetylmuramate in the cytosol. UDP-N-acetylenolpyruvoylglucosamine reductase (EC 1.1.1.158), encoded by EFSG_RS07095 or WP_002308397.1.
- UDP-N-acetylmuramate + L-alanine + ATP => ADP + proton + hydrogenphosphate + UDP-N-acetylmuramoyl-L-alanine in the cytosol. UDP-N-acetylmuramoyl-L-alanine synthetase (EC 6.3.2.8), encoded by EFSG_RS09825.
- UDP-N-acetylmuramoyl-L-alanine + ATP + D-Glutamate => ADP + proton + hydrogenphosphate + UDP-N-acetylmuramoyl-L-alanyl-D-glutamate in the cytosol. UDP-N-acetylmuramoyl-L-alanyl-D-glutamate synthetase (EC 6.3.2.9), encoded by EFSG_RS15970 or WP_002310277.1.
- UDP-N-acetylmuramoyl-L-alanyl-D-glutamate + meso-2,6-Diaminoheptanedioate + ATP => UDP-N-acetylmuramoyl-L-alanyl-D-gamma-glutamyl-meso-2,6-diaminopimelate + ADP + proton + hydrogenphosphate in the cytosol. UDP-N-acetylmuramoyl-L-alanyl-D-glutamyl-meso-2,6-diaminopimelate synthetase (EC 6.3.2.13), encoded by WP_002320195.1.
- D-Alanyl-D-alanine + ATP + UDP-N-acetylmuramoyl-L-alanyl-D-gamma-glutamyl-meso-2,6-diaminopimelate => ADP + proton + hydrogenphosphate + UDP-N-acetylmuramoyl-L-alanyl-D-glutamyl-meso-2,6-diaminopimeloyl-D-alanyl-D-alanine in the cytosol. UDP-N-acetylmuramoyl-L-alanyl-D-glutamyl-meso-2,6-diaminopimeloyl-D-alanyl-D-alanine synthetase (EC 6.3.2.15), encoded by WP_002309754.1.
- UDP-N-acetylmuramoyl-L-alanyl-D-glutamyl-meso-2,6-diaminopimeloyl-D-alanyl-D-alanine + Undecaprenyl phosphate => Undecaprenyl-diphospho-N-acetylmuramoyl-L-alanyl-D-glutamyl-meso-2,6-diaminopimeloyl-D-alanyl-D-alanine + UMP in the cytosol. phospho-N-acetylmuramoyl-pentapeptide-transferase (meso-2,6-diaminopimelate) (EC 2.7.8.13), encoded by WP_002291862.1 or EFSG_RS15965.
- Water + Undecaprenyl diphosphate => proton + hydrogenphosphate + Undecaprenyl phosphate in the cytosol. undecaprenyl-diphosphatase (EC 3.6.1.27), encoded by EFSG_RS11455 or WP_002309434.1.